One subsystem of P. pastoris model iMT1026 v3 (27410/group-assignment-2021-group-8-malonic-acid-in-k-phaffii), a genome-scale metabolic model of Komagataella phaffii GS115: 9 reactions and 9 genes.

reaction | equation | compartment | EC | gene rule | PMID
fructose-1-phosphate kinase | ATP + D-Fructose 1-phosphate -> H+ + ADP + D-Fructose 1,6-bisphosphate | cytosol | 2.7.1.56 | - | -
mannose-1-phosphate guanylyltransferase | H+ + GTP + D-Mannose 1-phosphate -> Diphosphate + GDP-D-mannose | cytosol | 2.7.7.13 | PAS_chr2-1_0093 or PAS_chr3_0870 | -
phosphomannomutase | D-Mannose 1-phosphate <-> D-Mannose 6-phosphate | cytosol | 5.4.2.8 | PAS_chr2-2_0053 | -
mannose 6-phosphate reductase | H+ + NADPH + D-Mannose 6-phosphate -> NADP + D-Mannitol 1-phosphate | cytosol | - | - | -
mannose-1-phosphate phosphatase | H2O + D-Mannitol 1-phosphate -> Phosphate + D-Mannitol | cytosol | - | - | -
mannitol dehydrogenase | NAD+ + D-Mannitol -> H+ + NADH + D-Mannose | cytosol | - | - | -
mannose-6-phosphate isomerase | D-Mannose 6-phosphate <-> D-Fructose 6-phosphate | cytosol | 5.3.1.8 | PAS_chr3_1115 | -
6-phosphofructo-2-kinase | ATP + D-Fructose 6-phosphate -> H+ + ADP + beta-D-Fructose 2,6-bisphosphate | cytosol | 2.7.1.105 | PAS_chr2-1_0870 or PAS_chr2-2_0060 or PAS_chr4_0266 or PAS_FragB_0064 | -
Fructose-2,6-bisphosphate 2-phosphatase | H2O + beta-D-Fructose 2,6-bisphosphate -> Phosphate + D-Fructose 6-phosphate | cytosol | 3.1.3.46 | PAS_chr2-1_0110 or PAS_chr2-1_0870 | -

Subsystem: Fructose and Mannose Metabolism